Path2Models BMID000000142815: Nitrogen metabolism
Organism: Helicobacter pylori Rif1
10 reactions and 8 genes.
The model assigns no subsystems; reactions are grouped by the KEGG pathway of their KEGG reaction, so a group may be only a fragment of its pathway. Arrows are two-way because the pipeline did not curate directions.

1. L-Glutamate:ammonia ligase (ADP-forming) (MNXR32767_i), EC 6.3.1.2
   H(+) + L-glutamine zwitterion + ADP + phosphate <=> NH4(+) + ATP + L-glutamate  (intracellular)
   Genes: C695_02630

2. L-Glutamate:NADP+ oxidoreductase (deaminating) (MNXR33333_i), EC 1.4.1.13, 1.4.1.2, 1.4.1.3, 1.4.1.4
   H2O + NADP(+) + L-glutamate <=> H(+) + NH4(+) + 2-oxoglutarate + NADPH  (intracellular)
   Genes: C695_01930 or C695_03480

3. L-glutamate:NAD+ oxidoreductase (deaminating) (MNXR32818_i), EC 1.4.1.2, 1.4.1.3, 1.4.1.4
   H2O + NAD(+) + L-glutamate <=> H(+) + NADH(2-) + NH4(+) + 2-oxoglutarate  (intracellular)
   Genes: C695_01930 or C695_03480

4. L-glutamate:NAD+ oxidoreductase (transaminating) (MNXR31608_i), EC 1.4.1.14
   H(+) + NADH(2-) + 2-oxoglutarate + L-glutamine zwitterion <=> NAD(+) + 2 L-glutamate  (intracellular)
   Genes: C695_01930 or C695_03480

5. L-Glutamate:NADP+ oxidoreductase (transaminating) (MNXR31609_i), EC 1.4.1.13
   H(+) + 2-oxoglutarate + L-glutamine zwitterion + NADPH <=> NADP(+) + 2 L-glutamate  (intracellular)
   Genes: C695_01930 or C695_03480

6. Formamide amidohydrolase (MNXR2273_i), EC 3.5.1.49
   formamide + H2O <=> NH4(+) + formate  (intracellular)
   Genes: C695_06400

7. Reduced flavodoxin:dinitrogen oxidoreductase (ATP-hydrolysing) (MNXR59798_i), EC 1.19.6.1
   H2O + ATP + 6 a reduced flavodoxin + dinitrogen <=> 2 NH4(+) + 6 an oxidized flavodoxin + ADP + phosphate  (intracellular)
   Genes: C695_06000

8. reduced ferredoxin:dinitrogen oxidoreductase (ATP-hydrolysing) (MNXR56267_i), EC 1.18.6.1
   8 H(+) + 8 reduced ferredoxin + 16 H2O + 16 ATP + dinitrogen <=> 2 NH4(+) + 8 oxidized ferredoxin + 16 ADP + 16 phosphate + H2  (intracellular)
   Genes: C695_06000

9. ethylnitronate:oxygen 2-oxidoreductase (nitrite-forming) (MNXR59104_i), EC 1.13.12.16
   H(+) + nitrite + H2O + flavin mononucleotide + acetaldehyde <=> FMNH2 + nitroethane + dioxygen  (intracellular)
   Genes: C695_03975

10. carbonate hydro-lyase (carbon-dioxide-forming) (MNXR2856_i), EC 1.6.5.4, 4.2.1.1
   H(+) + bicarbonate <=> CO(2) + H2O  (intracellular)
   Genes: C695_00020 or C695_06145

Genes: C695_01930, C695_03480, C695_02630, C695_06400, C695_03975, C695_00020, C695_06145, C695_06000